SRR9205781.asm1 (Gibbons-Lab/2021_microbiome_course_data): Pyrimidine metabolism
Organism: an organism or community that the file does not name
20 reactions and 7 genes.
The model file names no subsystems; reactions are grouped by the subsystem or pathway that their identifiers have in BiGG, VMH, KEGG or MetaCyc, so a group may be only a fragment of its pathway.

reaction | equation | compartment | EC | gene rule | PMID
DATP:cytidine 5'-phosphotransferase | Cytidine + DATP => CMP + DADP + H+ | cytosol | 2.7.1.48 | k141_126_12 | -
DATP:uridine 5'-phosphotransferase | DATP + Uridine => DADP + H+ + UMP | cytosol | 2.7.1.48 | k141_126_12 | -
DCMP deaminase | DCMP + H2O + H+ => DUMP + Ammonium | cytosol | 3.5.4.12 | k141_23_38 or k141_51_16 | -
DGTP:cytidine 5'-phosphotransferase | Cytidine + DGTP => CMP + DGDP + H+ | cytosol | 2.7.1.48 | k141_126_12 | -
DGTP:uridine 5'-phosphotransferase | DGTP + Uridine => DGDP + H+ + UMP | cytosol | 2.7.1.48 | k141_126_12 | -
Dihydropyrimidinase | 5,6-dihydrouracil + H2O => N-Carbamoyl-beta-alanine + H+ | cytosol | 3.5.2.2 | - | -
Beta-ureidopropionase | N-Carbamoyl-beta-alanine + H2O + 2 H+ => Beta-Alanine + CO2 + Ammonium | cytosol | 3.5.1.6 | k141_48_141 | -
DTTP:cytidine 5'-phosphotransferase | Cytidine + DTTP => CMP + DTDP + H+ | cytosol | 2.7.1.48 | k141_126_12 | -
DTTP:uridine 5'-phosphotransferase | DTTP + Uridine => DTDP + H+ + UMP | cytosol | 2.7.1.48 | k141_126_12 | -
RNTR3_2 | CTP + Reduced FMN => DCTP + FMN C17H19N4O9P + H2O | cytosol | - | k141_95_233 | -
DCTP:cytidine 5'-phosphotransferase | Cytidine + DCTP => CMP + DCDP + H+ | cytosol | 2.7.1.48 | k141_126_12 | -
DCTP:uridine 5'-phosphotransferase | DCTP + Uridine => DCDP + H+ + UMP | cytosol | 2.7.1.48 | k141_126_12 | -
RNTR4_2 | Reduced FMN + UTP => DUTP + FMN C17H19N4O9P + H2O | cytosol | - | k141_95_233 | -
DUTP:cytidine 5'-phosphotransferase | Cytidine + DUTP <=> CMP + DUDP + H+ | cytosol | 2.7.1.48 | k141_126_12 | -
DUTP:uridine 5'-phosphotransferase | DUTP + Uridine => DUDP + H+ + UMP | cytosol | 2.7.1.48 | k141_126_12 | -
UTP:cytidine 5'-phosphotransferase | Cytidine + UTP => CMP + H+ + UDP | cytosol | 2.7.1.48 | k141_126_12 | -
UTP:uridine 5'-phosphotransferase | Uridine + UTP => H+ + UDP + UMP | cytosol | 2.7.1.48 | k141_126_12 | -
ITP:cytidine 5'-phosphotransferase | Cytidine + ITP => CMP + H+ + IDP | cytosol | 2.7.1.48 | k141_126_12 or k141_84_2 | -
Pyruvate kinase(5) | H+ + IDP + Phosphoenolpyruvate => ITP + Pyruvate | cytosol | 2.7.1.40 | k141_86_83 | -
Uridine kinase (ITP:Uridine) | ITP + Uridine => H+ + IDP + UMP | cytosol | 2.7.1.48 | k141_126_12 or k141_84_2 | -